One subsystem of AGORA2 Escherichia coli DEC7B, a genome-scale metabolic model of Escherichia coli DEC7B, version 2.01: 4 reactions and 2 genes.

1. Coniferyl aldehyde:NADP oxidoreductase
   Coniferaldehyde + H2O + NADP+ ⇌ Ferulate + 2 H+ + NADPH  (cytosol)
   Genes: WP_001295619.1 or ECDEC7B_RS17520

2. Coniferyl aldehyde:NAD oxidoreductase
   Coniferaldehyde + H2O + NAD+ ⇌ Ferulate + 2 H+ + NADH  (cytosol)
   Genes: WP_001295619.1 or ECDEC7B_RS17520

3. sinapoyl aldehyde:NADP oxidoreductase
   H2O + NADP+ + Sinapaldehyde ⇌ 2 H+ + NADPH + Sinapate  (cytosol)
   Genes: WP_001295619.1 or ECDEC7B_RS17520

4. sinapoyl aldehyde:NAD oxidoreductase
   H2O + NAD+ + Sinapaldehyde ⇌ 2 H+ + NADH + Sinapate  (cytosol)
   Genes: ECDEC7B_RS17520 or WP_001295619.1

Subsystem: Phenylpropanoid biosynthesis